Lipopolysaccharide biosynthesis - Escherichia coli O145:H28 RM13514 (EHEC)
KEGG pathway ecoo00540
Organism: Escherichia coli O145:H28 RM13514 (EHEC) (Prokaryotes > Bacteria > Enterobacteria > Escherichia)
Genes are placed on KEGG's reference pathway by orthology. The organism may not use every step.
Class: Metabolism > Glycan biosynthesis and metabolism

Lipopolysaccharide (LPS) is the major component of the outer membrane of Gram-negative bacteria consisting of three domains: a hydrophobic anchor called lipid A, a non-repeating core oligosaccharide (OS) and a repetitive glycan polymer called O-antigen or O-polysaccharide (O-PS). The enzymes for the biosynthesis of lipid A are well conserved among Gram-negative bacterial species. The core OS connecting lipid A with O-antigen is divided into inner and outer parts. Five core types, K-12 and R1-R4, are identified in Escherichia coli, with the common inner part composed of Kdo (ketodeoxyoctulosonic acid) and Hep (heptose) residues and the outer part made of various sugar residues. O-antigen is the most variable part used for serotyping of pathogenic Escherichia coli, where about 170 types are known. All three domains are involved in toxicity, pathogenicity, antimicrobial resistance and other activities.

KDO2-lipid A biosynthesis, Raetz pathway, LpxL-LpxM type (module M00060, complete in this genome):
Step 1: UDP-N-acetyl-alpha-D-glucosamine => UDP-3-O-(3-hydroxytetradecanoyl)-N-acetylglucosamine. (3R)-3-Hydroxytetradecanoyl-[acyl-carrier protein] + UDP-N-acetyl-alpha-D-glucosamine <=> Acyl-carrier protein + UDP-3-O-(3-hydroxytetradecanoyl)-N-acetylglucosamine (R04567, EC 2.3.1.129). Catalysed by UDP-N-acetylglucosamine acyltransferase: lpxA (ECRM13514_0189).
Step 2: UDP-3-O-(3-hydroxytetradecanoyl)-N-acetylglucosamine => UDP-3-O-(3-hydroxytetradecanoyl)-D-glucosamine. UDP-3-O-(3-hydroxytetradecanoyl)-N-acetylglucosamine + H2O <=> UDP-3-O-(3-hydroxytetradecanoyl)-D-glucosamine + Acetate (R04587, EC 3.5.1.108). Catalysed by UDP-3-O-[3-hydroxymyristoyl] N-acetylglucosamine deacetylase: lpxC (ECRM13514_0100).
Step 3: UDP-3-O-(3-hydroxytetradecanoyl)-D-glucosamine => UDP-2,3-bis(3-hydroxytetradecanoyl)glucosamine. UDP-3-O-(3-hydroxytetradecanoyl)-D-glucosamine + (3R)-3-Hydroxytetradecanoyl-[acyl-carrier protein] <=> UDP-2,3-bis(3-hydroxytetradecanoyl)glucosamine + Acyl-carrier protein (R04550, EC 2.3.1.191). Catalysed by UDP-3-O-[3-hydroxymyristoyl] glucosamine N-acyltransferase: lpxD (ECRM13514_0187).
Step 4: UDP-2,3-bis(3-hydroxytetradecanoyl)glucosamine => Lipid X. UDP-2,3-bis(3-hydroxytetradecanoyl)glucosamine + H2O <=> UMP + Lipid X (R04549, EC 3.6.1.54). Catalysed by UDP-2,3-diacylglucosamine hydrolase: ybbF (ECRM13514_0313).
Step 5: UDP-2,3-bis(3-hydroxytetradecanoyl)glucosamine + Lipid X => Lipid A disaccharide. UDP-2,3-bis(3-hydroxytetradecanoyl)glucosamine + Lipid X <=> UDP + Lipid A disaccharide (R04606, EC 2.4.1.182). Catalysed by lipid-A-disaccharide synthase: lpxB (ECRM13514_0190).
Step 6: Lipid A disaccharide => 2,3,2'3'-Tetrakis(3-hydroxytetradecanoyl)-D-glucosaminyl-1,6-beta-D-glucosamine 1,4'-bisphosphate. ATP + Lipid A disaccharide <=> ADP + 2,3,2'3'-Tetrakis(3-hydroxytetradecanoyl)-D-glucosaminyl-1,6-beta-D-glucosamine 1,4'-bisphosphate (R04657, EC 2.7.1.130). Catalysed by tetraacyldisaccharide 4'-kinase: lpxK (ECRM13514_1020).
Step 7: 2,3,2'3'-Tetrakis(3-hydroxytetradecanoyl)-D-glucosaminyl-1,6-beta-D-glucosamine 1,4'-bisphosphate => 3-Deoxy-D-manno-octulosonyl-lipid IV(A). 2,3,2'3'-Tetrakis(3-hydroxytetradecanoyl)-D-glucosaminyl-1,6-beta-D-glucosamine 1,4'-bisphosphate + CMP-3-deoxy-D-manno-octulosonate <=> 3-Deoxy-D-manno-octulosonyl-lipid IV(A) + CMP (R04658, EC 2.4.99.12). Catalysed by 3-deoxy-D-manno-octulosonic-acid transferase: kdtA (ECRM13514_4622).
Step 8: 3-Deoxy-D-manno-octulosonyl-lipid IV(A) => KDO2-lipid IVA. 3-Deoxy-D-manno-octulosonyl-lipid IV(A) + CMP-3-deoxy-D-manno-octulosonate <=> KDO2-lipid IVA + CMP (R05074, EC 2.4.99.13). Catalysed by 3-deoxy-D-manno-octulosonic-acid transferase: kdtA.
Step 9: KDO2-lipid IVA => Lauroyl-KDO2-lipid IV(A). Dodecanoyl-[acyl-carrier protein] + KDO2-lipid IVA <=> Lauroyl-KDO2-lipid IV(A) + Acyl-carrier protein (R05146, EC 2.3.1.241). Catalysed by Kdo2-lipid IVA lauroyltransferase/acyltransferase: ECRM13514_1343.
Step 10: Lauroyl-KDO2-lipid IV(A) => KDO2-lipid A. Tetradecanoyl-[acp] + Lauroyl-KDO2-lipid IV(A) <=> KDO2-lipid A + Acyl-carrier protein (R05075, EC 2.3.1.243). Catalysed by lauroyl-Kdo2-lipid IVA myristoyltransferase: msbB (ECRM13514_2363), ECRM13514_5711.

Further reactions:
- 1-Dephospho-KDO2-lipid A => 1-PEtN-KDO2-lipid A. Phosphatidylethanolamine + 1-Dephospho-KDO2-lipid A <=> Diacylglycerol + 1-PEtN-KDO2-lipid A (R12202, EC 2.7.8.43). Catalysed by lipid A ethanolaminephosphotransferase: ECRM13514_1217, eptA (ECRM13514_4007), yjdB (ECRM13514_5329).
- 4'-Dephosphorylated 1-PEtN-KDO-lipid A => H. pylori KDO-lipid A. 4'-Dephosphorylated 1-PEtN-KDO-lipid A + H2O <=> H. pylori KDO-lipid A + (R)-3-(Tetradecanoyloxy)hexadecanoic acid (R12204, EC 3.1.1.-). Catalysed by lipid A 3-O-deacylase: ECRM13514_0819.
- Undecaprenyl phosphate alpha-L-Ara4N + 2,3,2'3'-Tetrakis(3-hydroxytetradecanoyl)-D-glucosaminyl-1,6-beta-D-glucosamine 1,4'-bisphosphate => Lipid IIA. Undecaprenyl phosphate alpha-L-Ara4N + 2,3,2'3'-Tetrakis(3-hydroxytetradecanoyl)-D-glucosaminyl-1,6-beta-D-glucosamine 1,4'-bisphosphate <=> Lipid IIA + di-trans,poly-cis-Undecaprenyl phosphate (R09773, EC 2.4.2.43). Catalysed by 4-amino-4-deoxy-L-arabinose transferase: arnT (ECRM13514_3013).
- Lipid IIA => Lipid IIB. Palmitoylphosphatidylcholine + Lipid IIA <=> 2-Acyl-sn-glycero-3-phosphocholine + Lipid IIB (R12206, EC 2.3.1.251). Catalysed by lipid IVA palmitoyltransferase: pagP (ECRM13514_0646).
- 2,3,2'3'-Tetrakis(3-hydroxytetradecanoyl)-D-glucosaminyl-1,6-beta-D-glucosamine 1,4'-bisphosphate => Lipid IVB. Palmitoylphosphatidylcholine + 2,3,2'3'-Tetrakis(3-hydroxytetradecanoyl)-D-glucosaminyl-1,6-beta-D-glucosamine 1,4'-bisphosphate <=> 2-Acyl-sn-glycero-3-phosphocholine + Lipid IVB (R12187, EC 2.3.1.251). Catalysed by lipid IVA palmitoyltransferase: pagP.
- Undecaprenyl phosphate alpha-L-Ara4N + Lipid IVB => Lipid IIB. Undecaprenyl phosphate alpha-L-Ara4N + Lipid IVB <=> Lipid IIB + di-trans,poly-cis-Undecaprenyl phosphate (R12207, EC 2.4.2.43). Catalysed by 4-amino-4-deoxy-L-arabinose transferase: arnT.
- Deacyl-lipid IVA => Deacyl-lipid IVB. Palmitoylphosphatidylcholine + Deacyl-lipid IVA <=> 2-Acyl-sn-glycero-3-phosphocholine + Deacyl-lipid IVB (R12200, EC 2.3.1.251). Catalysed by lipid IVA palmitoyltransferase: pagP.
- KDO2-lipid IVA => (9Z)-Hexadec-9-enoyl-KDO2-lipid IV(A). Hexadecenoyl-[acyl-carrier protein] + KDO2-lipid IVA <=> (9Z)-Hexadec-9-enoyl-KDO2-lipid IV(A) + Acyl-carrier protein (R10906, EC 2.3.1.242). Catalysed by KDO2-lipid IV(A) palmitoleoyltransferase: ddg (ECRM13514_3202).
- (9Z)-Hexadec-9-enoyl-KDO2-lipid IV(A) => Palmitoleoyl-myristoyl-KDO2-lipid A. Tetradecanoyl-[acp] + (9Z)-Hexadec-9-enoyl-KDO2-lipid IV(A) <=> Palmitoleoyl-myristoyl-KDO2-lipid A + Acyl-carrier protein (R12197, EC 2.3.1.243). Catalysed by lauroyl-Kdo2-lipid IVA myristoyltransferase: msbB, ECRM13514_5711.
- Undecaprenyl phosphate alpha-L-Ara4N + KDO2-lipid A => alpha-Kdo-(2->4)-alpha-Kdo-(2->6)-[4-P-L-Ara4N]-lipid A. KDO2-lipid A + Undecaprenyl phosphate alpha-L-Ara4N <=> alpha-Kdo-(2->4)-alpha-Kdo-(2->6)-[4-P-L-Ara4N]-lipid A + di-trans,poly-cis-Undecaprenyl phosphate (R09781, EC 2.4.2.43). Catalysed by 4-amino-4-deoxy-L-arabinose transferase: arnT.
- KDO2-lipid A => KDO2-lipid A 1-diphosphate. di-trans,poly-cis-Undecaprenyl diphosphate + KDO2-lipid A <=> di-trans,poly-cis-Undecaprenyl phosphate + KDO2-lipid A 1-diphosphate (R11186, EC 2.7.4.29). Catalysed by Kdo2-lipid A phosphotransferase: ECRM13514_2938.
- KDO2-lipid A => PEtN-KDO2-lipid A. Phosphatidylethanolamine + KDO2-lipid A <=> 1,2-Diacyl-sn-glycerol + PEtN-KDO2-lipid A (R11204, EC 2.7.8.42). Catalysed by KDO II ethanolaminephosphotransferase: yhjW (ECRM13514_4536).
- KDO2-lipid A => KDO2-lipid A 1-(2-aminoethyl diphosphate). Phosphatidylethanolamine + KDO2-lipid A <=> Diacylglycerol + KDO2-lipid A 1-(2-aminoethyl diphosphate) (R11555, EC 2.7.8.43). Catalysed by lipid A ethanolaminephosphotransferase: ECRM13514_1217, eptA, yjdB.
- KDO2-lipid A 1-(2-aminoethyl diphosphate) => KDO2-lipid A 1,4'-bis(2-aminoethyl diphosphate). Phosphatidylethanolamine + KDO2-lipid A 1-(2-aminoethyl diphosphate) <=> Diacylglycerol + KDO2-lipid A 1,4'-bis(2-aminoethyl diphosphate) (R11557, EC 2.7.8.43). Catalysed by lipid A ethanolaminephosphotransferase: ECRM13514_1217, eptA, yjdB.
- KDO2-lipid A => 3'-O-Deacylated KDO2-lipid A. KDO2-lipid A + H2O <=> 3'-O-Deacylated KDO2-lipid A + (R)-3-(Tetradecanoyloxy)tetradecanoic acid (R12196, EC 3.1.1.-). Catalysed by lipid A 3-O-deacylase: ECRM13514_0819.
- KDO2-lipid A => C16-KDO2-lipid A. Palmitoylphosphatidylcholine + KDO2-lipid A <=> 2-Acyl-sn-glycero-3-phosphocholine + C16-KDO2-lipid A (R12211, EC 2.3.1.251). Catalysed by lipid IVA palmitoyltransferase: pagP.
- Octadecanoyl-[acyl-carrier protein] + H. pylori KDO2-lipid IVA <=> Stearoyl-KDO2-lipid IVA + Acyl-carrier protein (R12193, EC 2.3.1.-). Catalysed by Kdo2-lipid IVA lauroyltransferase/acyltransferase: ECRM13514_1343.
- 3-Deoxy-D-manno-octulosonyl-lipid IV(A) + CMP-3-deoxy-D-manno-octulosonate <=> Di[3-deoxy-D-manno-octulosonyl]-lipid IV(A) + CMP (R06285, EC 2.4.99.13). Catalysed by 3-deoxy-D-manno-octulosonic-acid transferase: kdtA.

Other genes on the map:
- rfaC (ECRM13514_4612): Lipopolysaccharide heptosyltransferase I [K02841; EC 2.4.99.23]
- rfaF (ECRM13514_4611): ADP-heptose--lipooligosaccharide heptosyltransferase II [K02843; EC 2.4.99.24]
- waaP (ECRM13514_4619): Lipopolysaccharide core biosynthesis protein WaaP, heptosyl-I-kinase [K02848; EC 2.7.1.235]
- yijP (ECRM13514_5073): UPF0141 membrane protein YijP possibly required for phosphoethanolamine modification of lipopolysaccharide [K19353; EC 2.7.8.-]
- rfaQ (ECRM13514_4621): Lipopolysaccharide heptosyltransferase III [K02849; EC 2.4.99.25]
- ECRM13514_5709: hypothetical protein [K23160]
- yibD (ECRM13514_4607): Beta-1,3-galactosyltransferase / Beta-1,4-galactosyltransferase [K19354; EC 2.4.1.-]
- waaY (ECRM13514_4616): Lipopolysaccharide core biosynthesis protein RfaY [K02850; EC 2.7.1.-]
- waaG (ECRM13514_4620): UDP-glucose:(heptosyl) LPS alpha1,3-glucosyltransferase WaaG [K02844; EC 2.4.1.-]
- waaO (ECRM13514_4618): UDP-glucose:(glucosyl)lipopolysaccharide alpha-1,3-glucosyltransferase WaaO [K03275; EC 2.4.1.-]
- waaV (ECRM13514_4614): Beta-1,3-glucosyltransferase [K12983; EC 2.4.1.-]
- waaT (ECRM13514_4617): UDP-glucose:(glucosyl)lipopolysaccharide alpha-1,2-glucosyltransferase [K03276; EC 2.4.1.-]
- waaW (ECRM13514_4615): UDP-galactose:(galactosyl) LPS alpha1,2-galactosyltransferase WaaW [K12985; EC 2.4.1.-]
- waaL (ECRM13514_4613): O-antigen polymerase [K02847; EC 2.4.99.26]

Compounds on the reference map, across all species:
UDP-N-acetyl-alpha-D-glucosamine; D-Ribulose 5-phosphate; Acyl-carrier protein; D-Arabinose 5-phosphate; 3-Deoxy-D-manno-octulosonate; Octadecanoyl-[acyl-carrier protein]; CMP-3-deoxy-D-manno-octulosonate; 3-Deoxy-D-manno-octulosonate 8-phosphate; UDP-2,3-bis(3-hydroxytetradecanoyl)glucosamine; UDP-3-O-(3-hydroxytetradecanoyl)-N-acetylglucosamine; Lipid X; 2,3,2'3'-Tetrakis(3-hydroxytetradecanoyl)-D-glucosaminyl-1,6-beta-D-glucosamine 1,4'-bisphosphate; Lipid A disaccharide; Dodecanoyl-[acyl-carrier protein]; Sedoheptulose 7-phosphate; Tetradecanoyl-[acp]; UDP-3-O-(3-hydroxytetradecanoyl)-D-glucosamine; 3-Deoxy-D-manno-octulosonyl-lipid IV(A); KDO2-lipid IVA; KDO2-lipid A; Lauroyl-KDO2-lipid IV(A); ADP-D-glycero-beta-D-manno-heptose; ADP-L-glycero-beta-D-manno-heptose; D-glycero-beta-D-manno-Heptose 7-phosphate; D-glycero-beta-D-manno-Heptose 1-phosphate; D-glycero-beta-D-manno-Heptose 1,7-bisphosphate; 4-O-Phospho-alpha-Kdo-(2->6)-lipid IVA; D-glycero-alpha-D-manno-Heptose 7-phosphate; D-glycero-alpha-D-manno-Heptose 1,7-bisphosphate; D-glycero-alpha-D-manno-Heptose 1-phosphate; GDP-D-glycero-alpha-D-manno-heptose; Lipid IIA; alpha-Kdo-(2->4)-alpha-Kdo-(2->6)-[4-P-L-Ara4N]-lipid A; (9Z)-Hexadec-9-enoyl-KDO2-lipid IV(A); KDO2-lipid A 1-diphosphate; PEtN-KDO2-lipid A; KDO2-lipid A 1-(2-aminoethyl diphosphate); KDO2-lipid A 1,4'-bis(2-aminoethyl diphosphate); Lipid IVB; Deacyl-lipid IVB; Deacyl-lipid IVA; H. pylori KDO2-lipid A; Palmitoleoyl-myristoyl-KDO2-lipid A; 3'-O-Deacylated KDO2-lipid A; C16-KDO2-lipid A; 1-Dephospho-KDO2-lipid A; 1-PEtN-KDO2-lipid A; 1-PEtN-KDO-lipid A; 4'-Dephosphorylated 1-PEtN-KDO-lipid A; H. pylori KDO-lipid A; Stearoyl-KDO2-lipid IVA; Lipid IIB; (S)-2-Hydroxymyristate-modified lipid A; H. pylori KDO2-lipid IVA

Modules complete in this genome:
- KDO2-lipid A biosynthesis, Raetz pathway, LpxL-LpxM type (M00060)

Related pathways:
- Pentose phosphate pathway; Amino sugar and nucleotide sugar metabolism
